Cardiolipin Biosynthesis CL(14:0/18:4(6Z,9Z,12Z,15Z)/20:3(11Z,14Z,17Z)/20:2(11Z,14Z)) (SMP0201402)

Organism: Homo sapiens
Category: Metabolic

Summary
Cardiolipin (CL) is an important component of the inner mitochondrial membrane where it constitutes about 20% of the total lipid composition. It is essential for the optimal function of numerous enzymes that are involved in mitochondrial energy metabolism (Wikipedia). Cardiolipin biosynthesis occurs mainly in the mitochondria, but there also exists an alternative synthesis route for CDP-diacylglycerol that takes place in the endoplasmic reticulum. This second route may supplement this pathway. All membrane-localized enzymes are coloured dark green in the image. First, dihydroxyacetone phosphate (or glycerone phosphate) from glycolysis is used by the cytosolic enzyme glycerol-3-phosphate dehydrogenase [NAD(+)] to synthesize sn-glycerol 3-phosphate. Second, the mitochondrial outer membrane enzyme glycerol-3-phosphate acyltransferase esterifies an acyl-group to the sn-1 position of sn-glycerol 3-phosphate to form 1-acyl-sn-glycerol 3-phosphate (lysophosphatidic acid or LPA). Third, the enzyme 1-acyl-sn-glycerol-3-phosphate acyltransferase converts LPA into phosphatidic acid (PA or 1,2-diacyl-sn-glycerol 3-phosphate) by esterifying an acyl-group to the sn-2 position of the glycerol backbone. PA is then transferred to the inner mitochondrial membrane to continue cardiolipin synthesis. Fourth, magnesium-dependent phosphatidate cytidylyltransferase catalyzes the conversion of PA into CDP-diacylglycerol. Fifth, CDP-diacylglycerol--glycerol-3-phosphate 3-phosphatidyltransferase synthesizes phosphatidylglycerophosphate (PGP). Sixth, phosphatidylglycerophosphatase and protein-tyrosine phosphatase dephosphorylates PGP to form phosphatidylglycerol (PG). Last, cardiolipin synthase catalyzes the synthesis of cardiolipin by transferring a phosphatidyl group from a second CDP-diacylglycerol to PG. It requires a divalent metal cation cofactor.

Proteins
Glycerol-3-phosphate dehydrogenase [NAD(+)], cytoplasmic (GPD1, P21695); 1-Acyl-sn-glycerol-3-phosphate acyltransferase epsilon (AGPAT5, Q9NUQ2); Phosphatidate cytidylyltransferase 2 (CDS2, O95674); CDP-diacylglycerol--glycerol-3-phosphate 3-phosphatidyltransferase, mitochondrial (PGS1, Q32NB8); Phosphatidylglycerophosphatase and protein-tyrosine phosphatase 1 (PTPMT1, Q8WUK0); Cardiolipin synthase (CRLS1, Q9UJA2); Glycerol-3-phosphate acyltransferase

Genes in the diagram
GPAM

Metabolites
Coenzyme A; Cytidine monophosphate; Cytidine triphosphate; Dihydroxyacetone phosphate; Glycerol 3-phosphate; Hydrogen Ion; LysoPA(14:0/0:0); NAD; NADH; PA(14:0/18:4(6Z,9Z,12Z,15Z)); PG(16:0/16:0); Phosphate; Pyrophosphate; Stearidonoyl-CoA; Tetradecanoyl-CoA ; Water

Reactions among these elements
1. Dihydroxyacetone phosphate + NADH => Glycerol 3-phosphate + NAD; catalyst: Glycerol-3-phosphate dehydrogenase [NAD(+)], cytoplasmic (GPD1)
2. Tetradecanoyl-CoA  + Glycerol 3-phosphate => Coenzyme A + LysoPA(14:0/0:0); catalyst: Glycerol-3-phosphate acyltransferase (GPAM), glycerol-3-phosphate acyltransferase
3. LysoPA(14:0/0:0) + Stearidonoyl-CoA => Coenzyme A + PA(14:0/18:4(6Z,9Z,12Z,15Z)); catalyst: 1-Acyl-sn-glycerol-3-phosphate acyltransferase epsilon

References
PMID 16678169, PMID 21173190, PMID 22409430, PMID 18238778, PMID 16460752, PMID 24549054, PMID 7772607, PMID 14702039, PMID 17974005